One subsystem of AGORA2 Helicobacter pylori PeCan18, a genome-scale metabolic model of Helicobacter pylori PeCan18, version 2.01: 18 reactions and 9 genes.
Reactions are grouped by the subsystem they have in other AGORA2 strains.

1. alcophosphamide:NAD+ oxidoreductase
   Aldophosphamide + H+ + NADH <-> Alcophosphamide + NAD+  (cytoplasm)
   Genes: HPPC18_RS05400

2. 2-carboxybenzaldehyde dehydrogenase
   H2O + NAD+ + o-Formylbenzoic acid <-> 2 H+ + NADH + Phthalate  (cytoplasm)
   Genes: HPPC18_RS05855 or WP_000860968.1

3. cis-3-Chloro-2-propene-1-ol:NAD+ oxidoreductase
   cis-3-Chloro-2-propene-1-ol + NAD+ <-> cis-3-Chloroallyl aldehyde + H+ + NADH  (cytoplasm)
   Genes: HPPC18_RS05400

4. 5-deoxy-5-fluorocytidine aminohydrolase
   5-Deoxy-5-fluorocytidine + H2O + H+ <-> 5-Deoxy-5-fluorouridine + Ammonium  (cytoplasm)
   Genes: HPPC18_RS02760

5. formaldehyde:NAD+ oxidoreductase (mycothiol-formylating)
   formaldehyde + Mycothiol + NAD+ <-> H+ + NADH + S-Formylmycothiol  (cytoplasm)
   Genes: HPPC18_RS05855 or WP_000860968.1

6. ATP:guanidinoethyyl-methyl-phosphate phosphotransferase
   ATP + Guanidinoethyl methyl phosphate <-> ADP + H+ + N-Phosphoguanidinoethyl methyl phosphate  (cytoplasm)
   Genes: HPPC18_RS02165

7. Trichloroethanol:NAD+ Oxidoreductase, EC 1.1.1.1
   Chloral Hydrate + H+ + NADH -> Trichloroethanol + H2O + NAD+  (cytoplasm)
   Genes: HPPC18_RS05400

8. 4-Hydroxymethylsalicylaldehyde: NAD+ Oxidoreductase
   2-Hydroxy-4-hydroxymethyl-benzaldehyde + H2O + NAD+ <-> 4-Hydroxymethylsalicylate + 2 H+ + NADH  (cytoplasm)
   Genes: HPPC18_RS05855 or WP_000860968.1

9. 1-Hydroxy-2-naphthaldehyde: NAD+ Oxidoreductase
   1-Hydroxy-2-naphthaldehyde + H2O + NAD+ <-> 1-Hydroxy-2-naphthoate + 2 H+ + NADH  (cytoplasm)
   Genes: WP_000860968.1 or HPPC18_RS05855

10. 4-hydroxy-5-phenyltetrahydro-1,3-oxazin-2-one:NAD+ oxidoreductase
   4-Hydroxy-5-phenyltetrahydro-1,3-oxazin-2-one + NAD+ <-> 5-Phenyl-1,3-oxazinane-2,4-dione + H+ + NADH  (cytoplasm)
   Genes: HPPC18_RS05400

11. ATP:5-methyldeoxycytidine-5-phosphate phosphotransferase
   ATP + Deoxy-5-methylcytidylate <-> 5-Methyldeoxycytidine diphosphate + ADP  (cytoplasm)
   Genes: WP_001148063.1

12. 3-Methylsalicylaldehyde: NAD+ Oxidoreductase
   H2O + 2-Hydroxy-3-methylbenzaldehyde + NAD+ <-> 3-Methylsalicylate + 2 H+ + NADH  (cytoplasm)
   Genes: HPPC18_RS05855 or WP_000860968.1

13. 1-Naphthaldehyde: NAD+ Oxidoreductase
   1-Naphthaldehyde + H2O + NAD+ <-> alpha-Naphthoic acid + 2 H+ + NADH  (cytoplasm)
   Genes: WP_000860968.1 or HPPC18_RS05855

14. 2-Naphthaldehyde: NAD+ Oxidoreductase
   2-Naphthaldehyde + H2O + NAD+ <-> beta-Naphthoic acid + 2 H+ + NADH  (cytoplasm)
   Genes: HPPC18_RS05855 or WP_000860968.1

15. 2-phenyl-1,3-propanediol monocarbamate:NAD+ oxidoreductase
   2-Phenyl-1,3-propanediol monocarbamate + NAD+ <-> 3-Carbamoyl-2-phenylpropionaldehyde + H+ + NADH  (cytoplasm)
   Genes: HPPC18_RS05400

16. trans-3-Chloro-2-propene-1-ol:NAD+ oxidoreductase
   NAD+ + trans-3-Chloro-2-propene-1-ol <-> H+ + NADH + trans-3-Chloroallyl aldehyde  (cytoplasm)
   Genes: HPPC18_RS05400

17. 6-thioinosine 5-monophosphate:NAD+ oxidoreductase
   6-Thioinosine 5-monophosphate + H2O + NAD+ <-> 6-Thioxanthine 5-monophosphate + H+ + NADH  (cytoplasm)
   Genes: WP_001221681.1

18. ATP:viomycin O-phosphotransferase
   ATP + Viomycin <-> ADP + H+ + O-Phosphoviomycin  (cytoplasm)
   Genes: WP_001279192.1 or HPPC18_RS03370

Genes: HPPC18_RS05400, HPPC18_RS05855, WP_000860968.1, HPPC18_RS02760, HPPC18_RS02165, WP_001148063.1, WP_001221681.1, WP_001279192.1, HPPC18_RS03370

Subsystem: Xenobiotics metabolism